Cardiolipin Biosynthesis CL(a-13:0/i-13:0/i-17:0/i-15:0)[rac] (SMP0556838)

Organism: Bos taurus
Category: Metabolite Pathway / Metabolic
Propagated by homology from SMP0379700

Reactions among these elements
1. Dihydroxyacetone phosphate + NADH => Glycerol 3-phosphate + NAD; enzyme: Glycerol-3-phosphate dehydrogenase [NAD(+)], cytoplasmic (GPD1)
2. Anteisotridecanoyl-CoA + Glycerol 3-phosphate => Coenzyme A + LysoPA(a-13:0/0:0); enzyme: Glycerol-3-phosphate acyltransferase
3. LysoPA(a-13:0/0:0) + Isotridecanoyl-CoA => PA(a-13:0/i-13:0) + Coenzyme A; enzyme: 1-Acyl-sn-glycerol-3-phosphate acyltransferase epsilon
4. Cytidine triphosphate + PA(a-13:0/i-13:0) => Pyrophosphate + CDP-DG(a-13:0/i-13:0); enzyme: Phosphatidate cytidylyltransferase 2
5. CDP-DG(a-13:0/i-13:0) + Glycerol 3-phosphate => PGP(a-13:0/i-13:0) + Cytidine monophosphate; enzyme: CDP-diacylglycerol--glycerol-3-phosphate 3-phosphatidyltransferase, mitochondrial

Proteins
Glycerol-3-phosphate dehydrogenase [NAD(+)], cytoplasmic (GPD1, Q5EA88); Glycerol-3-phosphate dehydrogenase [NAD(+)], cytoplasmic (GPD1, Q2HJE6); Phosphatidate cytidylyltransferase 2 (CDS2, A0JNC1); CDP-diacylglycerol--glycerol-3-phosphate 3-phosphatidyltransferase, mitochondrial (PGS1, Q2KJ28); Glycerol-3-phosphate acyltransferase; 1-Acyl-sn-glycerol-3-phosphate acyltransferase epsilon; Phosphatidylglycerophosphatase and protein-tyrosine phosphatase 1; Cardiolipin synthase

Genes in the diagram
GPAM, AGPAT4, PTPMT1, CRLS1

Metabolites
Anteisotridecanoyl-CoA; CDP-DG(a-13:0/i-13:0); CDP-DG(i-17:0/i-15:0); Coenzyme A; Cytidine monophosphate; Cytidine triphosphate; Dihydroxyacetone phosphate; Glycerol 3-phosphate; Hydrogen Ion; Isotridecanoyl-CoA; LysoPA(a-13:0/0:0); NAD; NADH; PA(a-13:0/i-13:0); PG(16:0/16:0); PGP(a-13:0/i-13:0); Phosphate; Pyrophosphate; Water

Summary
Cardiolipin (CL) is an important component of the inner mitochondrial membrane where it constitutes about 20% of the total lipid composition. It is essential for the optimal function of numerous enzymes that are involved in mitochondrial energy metabolism (Wikipedia). Cardiolipin biosynthesis occurs mainly in the mitochondria, but there also exists an alternative synthesis route for CDP-diacylglycerol that takes place in the endoplasmic reticulum. This second route may supplement this pathway. All membrane-localized enzymes are coloured dark green in the image. First, dihydroxyacetone phosphate (or glycerone phosphate) from glycolysis is used by the cytosolic enzyme glycerol-3-phosphate dehydrogenase [NAD(+)] to synthesize sn-glycerol 3-phosphate. Second, the mitochondrial outer membrane enzyme glycerol-3-phosphate acyltransferase esterifies an acyl-group to the sn-1 position of sn-glycerol 3-phosphate to form 1-acyl-sn-glycerol 3-phosphate (lysophosphatidic acid or LPA). Third, the enzyme 1-acyl-sn-glycerol-3-phosphate acyltransferase converts LPA into phosphatidic acid (PA or 1,2-diacyl-sn-glycerol 3-phosphate) by esterifying an acyl-group to the sn-2 position of the glycerol backbone. PA is then transferred to the inner mitochondrial membrane to continue cardiolipin synthesis. Fourth, magnesium-dependent phosphatidate cytidylyltransferase catalyzes the conversion of PA into CDP-diacylglycerol. Fifth, CDP-diacylglycerol--glycerol-3-phosphate 3-phosphatidyltransferase synthesizes phosphatidylglycerophosphate (PGP). Sixth, phosphatidylglycerophosphatase and protein-tyrosine phosphatase dephosphorylates PGP to form phosphatidylglycerol (PG). Last, cardiolipin synthase catalyzes the synthesis of cardiolipin by transferring a phosphatidyl group from a second CDP-diacylglycerol to PG. It requires a divalent metal cation cofactor.

References
PMID 16305752, PMID 16276094, PMID 19393038